allComparisonData (diCenzo-GC/Tn-Core): Arginine and proline metabolism
Organism: an organism or community that the file does not name
11 reactions and 9 genes.
The model file names no subsystems; reactions are grouped by the subsystem or pathway that their identifiers have in BiGG, VMH, KEGG or MetaCyc, so a group may be only a fragment of its pathway.

- 2-Oxoglutarate + N-Acetylornithine <-> L-Glutamate + 2-Acetamido-5-oxopentanoate in the cytosol. N2-Acetyl-L-ornithine:2-oxoglutarate aminotransferase (EC 2.6.1.11), encoded by smc02138. PROTEIN_ASSOCIATION:(argD or smc02413);KEGG_RID:R02283;PROTEIN_CLASS:2.6.1.11
- H+ + ATP + L-Glutamate <-> ADP + L-Glutamyl 5-phosphate in the cytosol. ATP:L-glutamate 5-phosphotransferase (EC 2.7.2.11), encoded by smc03252. PROTEIN_ASSOCIATION:(proB2 or proB1);KEGG_RID:R00239;PROTEIN_CLASS:2.7.2.11
- NADPH + L-Glutamyl 5-phosphate -> NADP + Phosphate + L-Glutamate5-semialdehyde in the cytosol. L-Glutamate-5-semialdehyde:NADP+ 5-oxidoreductase (phosphorylationg) (EC 1.2.1.41), encoded by smc03777. PROTEIN_ASSOCIATION:proA;KEGG_RID:R03313;PROTEIN_CLASS:1.2.1.41
- L-Glutamate5-semialdehyde -> H+ + H2O + 1-Pyrroline-5-carboxylate in the cytosol. L-glutamate 5-semialdehyde dehydratase (spontaneous), spontaneous (no gene). PROTEIN_ASSOCIATION:Spontaneous;KEGG_RID:R03314
- NADP + L-Proline <-> H+ + NADPH + 1-Pyrroline-5-carboxylate in the cytosol. L-Proline:NADP+ 5-oxidoreductase (EC 1.5.1.2), encoded by smc02677. PROTEIN_ASSOCIATION:(smb20003 or proC);KEGG_RID:R01251;PROTEIN_CLASS:1.5.1.2
- Acetyl-CoA + L-Glutamate -> H+ + CoA + N-Acetyl-L-glutamate in the cytosol. Acetyl-CoA:L-glutamate N-acetyltransferase (EC 2.3.1.1), encoded by smc02450. PROTEIN_ASSOCIATION:argJ;KEGG_RID:R00259;PROTEIN_CLASS:2.3.1.1
- L-Glutamate + N-Acetylornithine <-> Ornithine + N-Acetyl-L-glutamate in the cytosol. N2-Acetyl-L-ornithine:L-glutamate N-acetyltransferase (EC 2.3.1.35), encoded by smc02450. PROTEIN_ASSOCIATION:argJ;KEGG_RID:R02282;PROTEIN_CLASS:2.3.1.35
- H+ + Ornithine -> CO2 + Putrescine in the cytosol. L-Ornithine carboxy-lyase (EC 4.1.1.17), encoded by smc02983. PROTEIN_ASSOCIATION:(sma0680 or sma0682 or smc02983);KEGG_RID:R00670;PROTEIN_CLASS:4.1.1.17
- Carbamoylphosphate + Ornithine -> 2 H+ + Phosphate + Citrulline in the cytosol. Carbamoyl-phosphate:L-ornithine carbamoyltransferase (EC 2.1.3.3), encoded by smc02137. PROTEIN_ASSOCIATION:(arcB or argF1);KEGG_RID:R01398;PROTEIN_CLASS:2.1.3.3
- H+ + ATP + N-Acetyl-L-glutamate <-> ADP + n-acetylglutamyl-phosphate in the cytosol. ATP:N-acetyl-L-glutamate 5-phosphotransferase (EC 2.7.2.8), encoded by smc01726. PROTEIN_ASSOCIATION:argB;KEGG_RID:R02649;PROTEIN_CLASS:2.7.2.8
- NADPH + n-acetylglutamyl-phosphate -> NADP + Phosphate + 2-Acetamido-5-oxopentanoate in the cytosol. N-Acetyl-L-glutamate-5-semialdehyde:NADP+ 5-oxidoreductase (EC 1.2.1.38), encoded by smc01801. PROTEIN_ASSOCIATION:argC;KEGG_RID:R03443;PROTEIN_CLASS:1.2.1.38

Genes: smc02138, smc02983, smc03777, smc03252, smc02450, smc02677, smc01801, smc02137, smc01726